Path2Models BMID000000140740: Toluene degradation
Organism: Burkholderia mallei (strain NCTC 10229)
17 reactions and 15 genes.
The model assigns no subsystems; reactions are grouped by the KEGG pathway of their KEGG reaction, so a group may be only a fragment of its pathway. Arrows are two-way because the pipeline did not curate directions.

- H(+) + 3-methyl-cis,cis-muconate <=> 4-carboxylatomethyl-4-methylbut-2-en-1,4-olide(1-) in the intracellular. 4-Methylmuconolactone lyase (decyclizing) (EC 5.5.1.1, 5.5.1.7), encoded by BMA10229_1572.
- 2 H(+) + 3-methyl-cis,cis-muconate <=> dioxygen + 4-methylcatechol in the intracellular. 4-Methylcatechol:oxygen 1,2-oxidoreductase(decyclizing) (EC 1.13.11.1), encoded by BMA10229_1571.
- H2O + 3-hydroxybenzyl alcohol + NAD(+) <=> H(+) + NADH(2-) + 3-phenylphenol + dioxygen in the intracellular. R07665 (EC 1.14.13.-), encoded by BMA10229_1311 or BMA10229_1891 or BMA10229_A2488.
- H2O + 3-phenylphenol + NADP(+) <=> H(+) + dioxygen + NADPH + toluene in the intracellular. Toluene,NADPH:oxogen oxidoreductase (3-hydroxylating) (EC 1.14.13.-), encoded by BMA10229_A2664.
- H(+) + NADH(2-) + dioxygen + toluene <=> toluene-cis-1,2-dihydrodiol + NAD(+) in the intracellular. toluene,NADH:oxygen oxidoreductase (1,2-hydroxylating) (EC 1.14.12.11), encoded by BMA10229_0585 or BMA10229_0597 or BMA10229_1577 or BMA10229_1578.
- H2O + 3-hydroxybenzaldehyde + NAD(+) <=> H(+) + H(+) + NADH(2-) + 3-hydroxybenzoate in the intracellular. 3-hydroxybenzaldehyde:NAD+ oxidoreductase (EC 1.2.1.28, 1.2.1.64), encoded by BMA10229_A2481.
- H2O + 3-hydroxybenzaldehyde + NADP(+) <=> 2 H(+) + NADPH + 3-hydroxybenzoate in the intracellular. 3-hydroxybenzaldehyde:NADP+ oxidoreductase (EC 1.2.1.7), encoded by BMA10229_A2481.
- H2O + benzaldehyde + NAD(+) <=> 2 H(+) + NADH(2-) + benzoate in the intracellular. Benzaldehyde:NAD+ oxidoreductase (EC 1.17.1.4, 1.2.1.21, 1.2.1.24, 1.2.1.28, 1.2.1.29, 1.2.1.3, 1.2.1.36, 1.2.1.39, 1.2.1.5, 1.2.1.64, 1.5.1.12), encoded by BMA10229_A2481.
- H2O + benzaldehyde + NADP(+) <=> 2 H(+) + benzoate + NADPH in the intracellular. benzaldehyde:NADP+ oxidoreductase (EC 1.2.1.28, 1.2.1.5, 1.2.1.7), encoded by BMA10229_A2481.
- H2O + 4-hydroxybenzaldehyde + NAD(+) <=> 2 H(+) + NADH(2-) + 4-hydroxybenzoate in the intracellular. 4-hydroxybenzaldehyde:NAD+ oxidoreductase (EC 1.17.1.4, 1.2.1.28, 1.2.1.64, 1.2.1.67), encoded by BMA10229_A2481.
- H2O + NADP(+) + 4-hydroxybenzaldehyde <=> 2 H(+) + 4-hydroxybenzoate + NADPH in the intracellular. 4-Hydroxybenzaldehyde:NADP+ oxidoreductase (EC 1.2.1.-, 1.2.1.64, 1.2.1.7), encoded by BMA10229_A2481.
- dioxygen + toluene-4-sulfonate <=> sulfate + 4-methylphenol in the intracellular. R07663 (EC 1.14.13.-), encoded by BMA10229_1311 or BMA10229_1891 or BMA10229_A2488.
- H2O + 3-Chloro-2-methyldienelactone <=> H(+) + 3-chloro-2-methyl-maleylacetate in the intracellular. dienelactone hydrolase (EC 3.1.1.45), encoded by BMA10229_1700 or BMA10229_A1705.
- H2O + 2-chloro-5-methyl-dienelactone <=> H(+) + 2-chloro-5-methyl-maleylacetate in the intracellular. dienelactone hydrolase (EC 3.1.1.-, 3.1.1.45), encoded by BMA10229_1700 or BMA10229_A1705.
- H(+) + 3-methyl-cis,cis-muconate <=> 4-carboxylatomethyl-3-methylbut-2-en-1,4-olide(1-) in the intracellular. muconate cycloisomerase (EC 5.5.1.1), encoded by BMA10229_1572.
- 4-carboxylatomethyl-3-methylbut-2-en-1,4-olide(1-) <=> 4-methyl-3-oxoadipate-enol-lactone in the intracellular. 3-methyl-5-oxo-2,5-dihydrofuran-2-acetate delta3-delat2-isomerase (EC 5.3.3.-, 5.3.3.4, 5.5.1.-), encoded by MetaCyc_GJI8_4977_MONOMER.
- H2O + 4-methyl-3-oxoadipate-enol-lactone <=> H(+) + 4-methyl-3-oxoadipate in the intracellular. R09226 (EC 3.1.1.-, 3.1.1.24), encoded by MetaCyc_GJI8_4893_MONOMER.